Path2Models BMID000000141865: Steroid biosynthesis
Organism: Hahella chejuensis (strain KCTC 2396)
13 reactions and 3 genes.
The model assigns no subsystems; reactions are grouped by the KEGG pathway of their KEGG reaction, so a group may be only a fragment of its pathway. Arrows are two-way because the pipeline did not curate directions.

1. R07486, EC 1.14.21.6, 1.3.3.-
   2 H(+) + 5-dehydroavenasterol <=> avenasterol  (intracellular)
   Genes: HCH_01597

2. 5alpha-cholest-7-en-3beta-ol, NADH:oxygen 5-oxidoreductase, EC 1.14.21.6
   2 H2O + cholesta-5,7-dien-3beta-ol + NAD(+) <=> H(+) + NADH(2-) + dioxygen + 5alpha-cholest-7-en-3beta-ol  (intracellular)
   Genes: HCH_01597

3. 5alpha-cholest-7-en-3beta-ol, NADPH:oxygen 5-oxidoreductase, EC 1.14.21.6, 1.3.3.2
   2 H2O + NADP(+) + cholesta-5,7-dien-3beta-ol <=> H(+) + dioxygen + NADPH + 5alpha-cholest-7-en-3beta-ol  (intracellular)
   Genes: HCH_01597 or MetaCyc_GHAL_1538_MONOMER

4. 5alpha-Cholest-7-en-3beta-ol delta7-delta8-isomerase, EC 5.3.3.5
   5alpha-cholest-8-en-3beta-ol <=> 5alpha-cholest-7-en-3beta-ol  (intracellular)

5. lanosterol D24-reductase, EC 1.3.1.72
   H(+) + NADPH + 5alpha-cholesta-7,24-dien-3beta-ol <=> NADP(+) + 5alpha-cholest-7-en-3beta-ol  (intracellular)

6. 5alpha-cholest-7-en-3beta-ol, NAD(P)H:oxygen 5-oxidoreductase, EC 1.14.21.6
   H(+) + ergosta-5,7,24(28)-trien-3beta-ol + NADPH <=> NADP(+) + episterol  (intracellular)
   Genes: HCH_01597

7. R07491, EC 1.14.21.6
   episterol <=> ergosta-5,7,24(28)-trien-3beta-ol  (intracellular)
   Genes: HCH_01597

8. 4alpha-methylzymosterol:NADP+ 3-oxidoreductase, EC 1.1.1.270
   H(+) + 3-dehydro-4-methylzymosterol + NADPH <=> 4alpha-methylzymosterol + NADP(+)  (intracellular)

9. R07494, EC 1.1.1.170
   CO(2) + 3-dehydro-4-methylzymosterol + NADPH <=> 4α-carboxy-4β-methyl-5α-cholesta-8,24-dien-3β-ol + NADP(+)  (intracellular)
   Genes: MetaCyc_GHAL_5322_MONOMER

10. 4,4-dimethyl-5a-cholesta-8,24-dien-3b-ol:NADP+ D14-oxidoreductase, EC 1.3.1.70
   H(+) + 4,4-dimethyl-5alpha-cholesta-8,14,24-trien-3beta-ol + NADPH <=> NADP(+) + 14-demethyllanosterol  (intracellular)

11. Cholesterol:NADP+ delta7-oxidoreductase, EC 1.3.1.21
   H(+) + NADPH + cholesta-5,7-dien-3beta-ol <=> cholesterol + NADP(+)  (intracellular)

12. cholesterol:NADP+ Delta24-oxidoreductase, EC 1.3.1.72
   H(+) + NADPH + desmosterol <=> cholesterol + NADP(+)  (intracellular)

13. delta8,24-Cholestadien-3beta-ol delta7-delta8-isomerase, EC 1.1.1.53, 5.3.3.1, 5.3.3.5
   5alpha-cholesta-7,24-dien-3beta-ol <=> zymosterol  (intracellular)